2-Oxocarboxylic acid metabolism - Brevibacillus choshinensis
KEGG pathway bchs01210
Organism: Brevibacillus choshinensis (Prokaryotes > Bacteria > Bacilli > Brevibacillus)
The steps and any description are KEGG's general ones. This genome's genes are matched to them by orthology.
Only part of this genome's gene assignments is listed here.
Class: Pathway map

[Valine/isoleucine biosynthesis, pyruvate => valine / 2-oxobutanoate => isoleucine (module M00019, complete in this genome)]
1. Pyruvate => (S)-2-Acetolactate. (S)-2-Acetolactate + CO2 <=> 2 Pyruvate (R00226, EC 2.2.1.6). Catalysed by acetolactate synthase I/II/III large subunit: ilvB (JNE38_08935), JNE38_24490, JNE38_25565; acetolactate synthase I/III small subunit: ilvN (JNE38_08940).
2. (S)-2-Acetolactate <=> 3-Hydroxy-3-methyl-2-oxobutanoic acid (R05071, EC 1.1.1.86). Catalysed by ketol-acid reductoisomerase: ilvC (JNE38_08945).
3. 3-Hydroxy-3-methyl-2-oxobutanoic acid => (R)-2,3-Dihydroxy-3-methylbutanoate. (R)-2,3-Dihydroxy-3-methylbutanoate + NADP+ <=> 3-Hydroxy-3-methyl-2-oxobutanoic acid + NADPH + H+ (R04440, EC 1.1.1.86). Catalysed by ketol-acid reductoisomerase: ilvC.
Alternative to steps 2-3: (S)-2-Acetolactate => (R)-2,3-Dihydroxy-3-methylbutanoate. (R)-2,3-Dihydroxy-3-methylbutanoate + NADP+ <=> (S)-2-Acetolactate + NADPH + H+ (R04439, EC 1.1.1.86). Catalysed by ketol-acid reductoisomerase: ilvC.
4. (R)-2,3-Dihydroxy-3-methylbutanoate => 3-Methyl-2-oxobutanoic acid. (R)-2,3-Dihydroxy-3-methylbutanoate <=> 3-Methyl-2-oxobutanoic acid + H2O (R04441, EC 4.2.1.9). Catalysed by dihydroxy-acid dehydratase: ilvD (JNE38_22365), JNE38_24900.
5. 3-Methyl-2-oxobutanoic acid <=> L-Valine. L-Valine + 2-Oxoglutarate <=> 3-Methyl-2-oxobutanoic acid + L-Glutamate (R01214, EC 2.6.1.42). Catalysed by branched-chain amino acid aminotransferase: JNE38_08665.
6. New starting compound: 2-Oxobutanoate => (S)-2-Aceto-2-hydroxybutanoate. Pyruvate + 2-Oxobutanoate <=> (S)-2-Aceto-2-hydroxybutanoate + CO2 (R08648, EC 2.2.1.6). Catalysed by acetolactate synthase I/II/III large subunit: ilvB, JNE38_24490, JNE38_25565; acetolactate synthase I/III small subunit: ilvN.
7. (S)-2-Aceto-2-hydroxybutanoate <=> (R)-3-Hydroxy-3-methyl-2-oxopentanoate (R05069, EC 1.1.1.86). Catalysed by ketol-acid reductoisomerase: ilvC.
8. (R)-3-Hydroxy-3-methyl-2-oxopentanoate => (R)-2,3-Dihydroxy-3-methylpentanoate. (R)-2,3-Dihydroxy-3-methylpentanoate + NADP+ <=> (R)-3-Hydroxy-3-methyl-2-oxopentanoate + NADPH + H+ (R05068, EC 1.1.1.86). Catalysed by ketol-acid reductoisomerase: ilvC.
9. (R)-2,3-Dihydroxy-3-methylpentanoate => (S)-3-Methyl-2-oxopentanoic acid. (R)-2,3-Dihydroxy-3-methylpentanoate <=> (S)-3-Methyl-2-oxopentanoic acid + H2O (R05070, EC 4.2.1.9). Catalysed by dihydroxy-acid dehydratase: ilvD, JNE38_24900.
10. (S)-3-Methyl-2-oxopentanoic acid <=> L-Isoleucine. L-Isoleucine + 2-Oxoglutarate <=> (S)-3-Methyl-2-oxopentanoic acid + L-Glutamate (R02199, EC 2.6.1.42). Catalysed by branched-chain amino acid aminotransferase: JNE38_08665.

[Citrate cycle, first carbon oxidation, oxaloacetate => 2-oxoglutarate (module M00010, complete in this genome)]
1. Oxaloacetate + Acetyl-CoA => Citrate. Citrate + CoA <=> Acetyl-CoA + H2O + Oxaloacetate (R00351, EC 2.3.3.1, 2.3.3.5). Catalysed by citrate synthase: JNE38_02485, citZ (JNE38_07395), JNE38_14125.
2. Citrate => Isocitrate. Citrate <=> cis-Aconitate + H2O (R01325, EC 4.2.1.3). Catalysed by aconitate hydratase: acnA (JNE38_21880). Then: Isocitrate <=> cis-Aconitate + H2O (R01900, EC 4.2.1.3). Catalysed by aconitate hydratase: acnA. Alternatively: Citrate <=> Isocitrate (R01324, EC 4.2.1.3). Catalysed by aconitate hydratase: acnA.
3. Isocitrate => 2-Oxoglutarate. Isocitrate + NADP+ <=> Oxalosuccinate + NADPH + H+ (R01899, EC 1.1.1.42). Catalysed by isocitrate dehydrogenase: icd (JNE38_07400). Then: Oxalosuccinate <=> 2-Oxoglutarate + CO2 (R00268, EC 1.1.1.42). Catalysed by isocitrate dehydrogenase: icd. Alternatively: Isocitrate + NADP+ <=> 2-Oxoglutarate + CO2 + NADPH + H+ (R00267, EC 1.1.1.42). Catalysed by isocitrate dehydrogenase: icd.

[Ornithine biosynthesis, glutamate => ornithine (module M00028, complete in this genome)]
1. L-Glutamate => N-Acetyl-L-glutamate. Acetyl-CoA + L-Glutamate <=> CoA + N-Acetyl-L-glutamate (R00259, EC 2.3.1.1). Catalysed by amino-acid N-acetyltransferase: JNE38_22865; N-acetylglutamate synthase: JNE38_23430.
2. N-Acetyl-L-glutamate => N-Acetyl-L-glutamate 5-phosphate. ATP + N-Acetyl-L-glutamate <=> ADP + N-Acetyl-L-glutamate 5-phosphate (R02649, EC 2.7.2.8). Catalysed by acetylglutamate kinase: argB (JNE38_28245).
3. N-Acetyl-L-glutamate 5-phosphate => N-Acetyl-L-glutamate 5-semialdehyde. N-Acetyl-L-glutamate 5-semialdehyde + Orthophosphate + NADP+ <=> N-Acetyl-L-glutamate 5-phosphate + NADPH + H+ (R03443, EC 1.2.1.38). Catalysed by N-acetyl-gamma-glutamyl-phosphate reductase: JNE38_28250.
4. N-Acetyl-L-glutamate 5-semialdehyde => N-Acetylornithine. N-Acetylornithine + 2-Oxoglutarate <=> N-Acetyl-L-glutamate 5-semialdehyde + L-Glutamate (R02283, EC 2.6.1.11). Catalysed by acetylornithine/N-succinyldiaminopimelate aminotransferase: JNE38_19810, JNE38_28240.
5. N-Acetylornithine => L-Ornithine. N-Acetylornithine + H2O <=> Acetate + L-Ornithine (R00669, EC 3.5.1.16). Catalysed by acetylornithine deacetylase: JNE38_11050.

[Leucine biosynthesis, 2-oxoisovalerate => 2-oxoisocaproate (module M00432, complete in this genome)]
1. 3-Methyl-2-oxobutanoic acid + Acetyl-CoA => alpha-Isopropylmalate. alpha-Isopropylmalate + CoA <=> Acetyl-CoA + 3-Methyl-2-oxobutanoic acid + H2O (R01213, EC 2.3.3.13). Catalysed by 2-isopropylmalate synthase: JNE38_07730, JNE38_08635, JNE38_08950, JNE38_22915.
2. alpha-Isopropylmalate => (2R,3S)-3-Isopropylmalate. alpha-Isopropylmalate <=> 2-Isopropylmaleate + H2O (R03968, EC 4.2.1.33). Catalysed by 3-isopropylmalate/(R)-2-methylmalate dehydratase large subunit: leuC (JNE38_13100); 3-isopropylmalate/(R)-2-methylmalate dehydratase small subunit: leuD (JNE38_13095). Then: (2R,3S)-3-Isopropylmalate <=> 2-Isopropylmaleate + H2O (R04001, EC 4.2.1.33). Catalysed by 3-isopropylmalate/(R)-2-methylmalate dehydratase large subunit: leuC; 3-isopropylmalate/(R)-2-methylmalate dehydratase small subunit: leuD.
3. (2R,3S)-3-Isopropylmalate => 4-Methyl-2-oxopentanoate. (2R,3S)-3-Isopropylmalate + NAD+ <=> (2S)-2-Isopropyl-3-oxosuccinate + NADH + H+ (R04426, EC 1.1.1.85). Catalysed by 3-isopropylmalate dehydrogenase: leuB (JNE38_08955). Then: 4-Methyl-2-oxopentanoate + CO2 <=> (2S)-2-Isopropyl-3-oxosuccinate (R01652). Non-enzymatic.

[Ectoine biosynthesis, aspartate => ectoine (module M00033, complete in this genome)]
1. L-Aspartate => 4-Phospho-L-aspartate. ATP + L-Aspartate <=> ADP + 4-Phospho-L-aspartate (R00480, EC 2.7.2.4). Catalysed by aspartate kinase: JNE38_09255, dapG (JNE38_17625), JNE38_24515, JNE38_26025.
2. 4-Phospho-L-aspartate => L-Aspartate 4-semialdehyde. L-Aspartate 4-semialdehyde + Orthophosphate + NADP+ <=> 4-Phospho-L-aspartate + NADPH + H+ (R02291, EC 1.2.1.11). Catalysed by aspartate-semialdehyde dehydrogenase: JNE38_17630.
3. L-Aspartate 4-semialdehyde => L-2,4-Diaminobutanoate. L-Glutamate + L-Aspartate 4-semialdehyde <=> 2-Oxoglutarate + L-2,4-Diaminobutanoate (R06977, EC 2.6.1.76). Catalysed by diaminobutyrate-2-oxoglutarate transaminase: ectB (JNE38_24530).
4. L-2,4-Diaminobutanoate => N(gamma)-Acetyldiaminobutyrate. L-2,4-Diaminobutanoate + Acetyl-CoA <=> N(gamma)-Acetyldiaminobutyrate + CoA (R06978, EC 2.3.1.178). Catalysed by L-2,4-diaminobutyric acid acetyltransferase: ectA (JNE38_24535).
5. N(gamma)-Acetyldiaminobutyrate => Ectoine. N(gamma)-Acetyldiaminobutyrate <=> H2O + Ectoine (R06979, EC 4.2.1.108). Catalysed by L-ectoine synthase: JNE38_24525.

[Isoleucine biosynthesis, pyruvate => 2-oxobutanoate (module M00535, partly present)]
1. Pyruvate => (R)-2-Methylmalate. Reaction R07399.
2. (R)-2-Methylmalate => 2-Methylmaleate. (R)-2-Methylmalate <=> 2-Methylmaleate + H2O (R03896, EC 4.2.1.35). Catalysed by 3-isopropylmalate/(R)-2-methylmalate dehydratase large subunit: leuC; 3-isopropylmalate/(R)-2-methylmalate dehydratase small subunit: leuD.
3. 2-Methylmaleate => D-erythro-3-Methylmalate. 2-Methylmaleate + H2O <=> D-erythro-3-Methylmalate (R03898, EC 4.2.1.35). Catalysed by 3-isopropylmalate/(R)-2-methylmalate dehydratase large subunit: leuC; 3-isopropylmalate/(R)-2-methylmalate dehydratase small subunit: leuD.
4. D-erythro-3-Methylmalate => 2-Oxobutanoate. 2-Oxobutanoate + CO2 + NADH + H+ <=> D-erythro-3-Methylmalate + NAD+ (R00994, EC 1.1.1.85). Catalysed by 3-isopropylmalate dehydrogenase: leuB.

[Further reactions]
2-Oxoglutarate => Succinyl-CoA. 2 Reduced ferredoxin + Succinyl-CoA + CO2 + 2 H+ <=> 2 Oxidized ferredoxin + 2-Oxoglutarate + CoA (R01197, EC 1.2.7.11, 1.2.7.3). Catalysed by 2-oxoglutarate/2-oxoacid ferredoxin oxidoreductase subunit alpha: JNE38_17480; 2-oxoglutarate/2-oxoacid ferredoxin oxidoreductase subunit beta: JNE38_17475.
2-Oxoglutarate => Succinyl-CoA. 2-Oxoglutarate + CoA + NAD+ <=> Succinyl-CoA + CO2 + NADH + H+ (R08549, EC 1.2.1.105). Catalysed by dihydrolipoyl dehydrogenase: lpdA (JNE38_12255), lpdA (JNE38_14460), lpdA (JNE38_14605), lpdA (JNE38_17245).
2-Oxoadipate => Glutaryl-CoA. 2-Oxoadipate + CoA + NAD+ <=> Glutaryl-CoA + CO2 + NADH + H+ (R01933, EC 1.2.1.-). Catalysed by dihydrolipoyl dehydrogenase: lpdA.
Pyruvate => Acetyl-CoA. Pyruvate + CoA + NAD+ <=> Acetyl-CoA + CO2 + NADH + H+ (R00209, EC 1.2.1.104). Catalysed by pyruvate dehydrogenase E1 component subunit alpha: pdhA (JNE38_17260); pyruvate dehydrogenase E1 component subunit beta: JNE38_17255; dihydrolipoyl dehydrogenase: lpdA; pyruvate dehydrogenase E2 component (dihydrolipoyllysine-residue acetyltransferase): JNE38_14600, JNE38_17250.
Pyruvate => Acetyl-CoA. 2 Reduced ferredoxin + Acetyl-CoA + CO2 + 2 H+ <=> 2 Oxidized ferredoxin + Pyruvate + CoA (R01196, EC 1.2.7.11). Catalysed by 2-oxoglutarate/2-oxoacid ferredoxin oxidoreductase subunit alpha: JNE38_17480; 2-oxoglutarate/2-oxoacid ferredoxin oxidoreductase subunit beta: JNE38_17475.
3-Methyl-2-oxobutanoic acid => 2-Methylpropanoyl-CoA. 3-Methyl-2-oxobutanoic acid + CoA + NAD+ <=> 2-Methylpropanoyl-CoA + CO2 + NADH + H+ (R01210, EC 1.2.1.25). Catalysed by 2-oxoisovalerate dehydrogenase E1 component subunit alpha: JNE38_12260, pdhA (JNE38_14445); 2-oxoisovalerate dehydrogenase E1 component subunit beta: JNE38_12265, JNE38_14450; dihydrolipoyl dehydrogenase: lpdA; 2-oxoisovalerate dehydrogenase E2 component (dihydrolipoyl transacylase): JNE38_12270, JNE38_14455.
2-Oxobutanoate <=> (S)-2-Aminobutanoate. (S)-2-Aminobutanoate + 2-Oxoglutarate <=> 2-Oxobutanoate + L-Glutamate (R10991, EC 2.6.1.42). Catalysed by branched-chain amino acid aminotransferase: JNE38_08665.
(S)-3-Methyl-2-oxopentanoic acid => (S)-2-Methylbutanoyl-CoA. (S)-3-Methyl-2-oxopentanoic acid + CoA + NAD+ <=> (S)-2-Methylbutanoyl-CoA + CO2 + NADH + H+ (R03171, EC 1.2.1.25). Catalysed by 2-oxoisovalerate dehydrogenase E1 component subunit alpha: JNE38_12260, pdhA; 2-oxoisovalerate dehydrogenase E1 component subunit beta: JNE38_12265, JNE38_14450; dihydrolipoyl dehydrogenase: lpdA; 2-oxoisovalerate dehydrogenase E2 component (dihydrolipoyl transacylase): JNE38_12270, JNE38_14455.
alpha-Isopropylmalate => (2R,3S)-3-Isopropylmalate. (2R,3S)-3-Isopropylmalate <=> alpha-Isopropylmalate (R10170, EC 4.2.1.33). Catalysed by 3-isopropylmalate/(R)-2-methylmalate dehydratase large subunit: leuC; 3-isopropylmalate/(R)-2-methylmalate dehydratase small subunit: leuD.
(2R,3S)-3-Isopropylmalate => 4-Methyl-2-oxopentanoate. (2R,3S)-3-Isopropylmalate + NAD+ <=> 4-Methyl-2-oxopentanoate + CO2 + NADH + H+ (R10052, EC 1.1.1.85). Catalysed by 3-isopropylmalate dehydrogenase: leuB.
4-Methyl-2-oxopentanoate <=> L-Leucine. L-Leucine + 2-Oxoglutarate <=> 4-Methyl-2-oxopentanoate + L-Glutamate (R01090, EC 2.6.1.42). Catalysed by branched-chain amino acid aminotransferase: JNE38_08665.
4-Methyl-2-oxopentanoate => 3-Methylbutanoyl-CoA. 4-Methyl-2-oxopentanoate + CoA + NAD+ <=> 3-Methylbutanoyl-CoA + CO2 + NADH + H+ (R01651, EC 1.2.1.25). Catalysed by 2-oxoisovalerate dehydrogenase E1 component subunit alpha: JNE38_12260, pdhA; 2-oxoisovalerate dehydrogenase E1 component subunit beta: JNE38_12265, JNE38_14450; dihydrolipoyl dehydrogenase: lpdA; 2-oxoisovalerate dehydrogenase E2 component (dihydrolipoyl transacylase): JNE38_12270, JNE38_14455.
2-(2'-Methylthio)ethylmalic acid <=> 3-(2'-Methylthio)ethylmalic acid (R08620, EC 4.2.1.170). Catalysed by 3-isopropylmalate/(R)-2-methylmalate dehydratase large subunit: leuC.
Links 2-Oxo-5-methylthiopentanoic acid and Homomethionine. 2-Oxo-5-methylthiopentanoic acid + L-Amino acid <=> Homomethionine + 2-Oxo acid (R08622, EC 2.6.1.-). Catalysed by branched-chain amino acid aminotransferase: JNE38_08665.
2-(3'-Methylthio)propylmalic acid <=> 3-(3'-Methylthio)propylmalic acid (R08624, EC 4.2.1.170). Catalysed by 3-isopropylmalate/(R)-2-methylmalate dehydratase large subunit: leuC.
Links 2-Oxo-6-methylthiohexanoic acid and Dihomomethionine. 2-Oxo-6-methylthiohexanoic acid + L-Amino acid <=> Dihomomethionine + 2-Oxo acid (R08626, EC 2.6.1.-). Catalysed by branched-chain amino acid aminotransferase: JNE38_08665.
2-(4'-Methylthio)butylmalic acid <=> 3-(4'-Methylthio)butylmalic acid (R08628, EC 4.2.1.170). Catalysed by 3-isopropylmalate/(R)-2-methylmalate dehydratase large subunit: leuC.
2-(5'-Methylthio)pentylmalic acid <=> 3-(5'-Methylthio)pentylmalic acid (R08634, EC 4.2.1.170). Catalysed by 3-isopropylmalate/(R)-2-methylmalate dehydratase large subunit: leuC.
2-(6'-Methylthio)hexylmalic acid <=> 3-(6'-Methylthio)hexylmalic acid (R08641, EC 4.2.1.170). Catalysed by 3-isopropylmalate/(R)-2-methylmalate dehydratase large subunit: leuC.
2-(7'-Methylthio)heptylmalic acid <=> 3-(7'-Methylthio)heptylmalic acid (R08645, EC 4.2.1.170). Catalysed by 3-isopropylmalate/(R)-2-methylmalate dehydratase large subunit: leuC.

[Modules complete in this genome]
Valine/isoleucine biosynthesis, pyruvate => valine / 2-oxobutanoate => isoleucine (M00019)
Ornithine biosynthesis, glutamate => ornithine (M00028)
Ectoine biosynthesis, aspartate => ectoine (M00033)
Citrate cycle, first carbon oxidation, oxaloacetate => 2-oxoglutarate (M00010)
Citrate cycle, second carbon oxidation, 2-oxoglutarate => oxaloacetate (M00011)
Leucine biosynthesis, 2-oxoisovalerate => 2-oxoisocaproate (M00432)
Pyruvate oxidation, pyruvate => acetyl-CoA (M00307)
